813.94 (emmamglass/PATHGENN): genome-scale metabolic model of Chlamydia trachomatis
File 813.94.sbml in the GitHub repository emmamglass/PATHGENN.

The model has 608 reactions, 681 metabolites and 266 genes. Metabolites by compartment: cytosol 631, extracellular 50.
The model file names no subsystems; reactions are grouped by the subsystem or pathway that their identifiers have in BiGG, VMH, KEGG or MetaCyc, so a group may be only a fragment of its pathway.

Subsystems (reactions, genes):
- Reactions with no subsystem: 69, 35
- Exchange and demand reactions: 51, 0
- Purine metabolism: 49, 26
- Transport: 43, 0
- Fatty acid biosynthesis: 38, 9
- Pyrimidine metabolism: 37, 20
- Glycolysis / Gluconeogenesis: 18, 15
- Lysine biosynthesis: 14, 6
- Porphyrin and chlorophyll metabolism: 13, 14
- Phenylalanine, tyrosine and tryptophan biosynthesis: 13, 12
- Lipopolysaccharide biosynthesis: 11, 11
- Ubiquinone and other terpenoid-quinone biosynthesis: 10, 6
- Terpenoid backbone biosynthesis: 10, 8
- One carbon pool by folate: 10, 5
- Riboflavin metabolism: 9, 7
- Pentose phosphate pathway: 9, 9
- Folate biosynthesis: 9, 5
- Nicotinate and nicotinamide metabolism: 8, 4
- Glycerophospholipid metabolism: 8, 14
- Glycine, serine and threonine metabolism: 8, 10
- Cysteine and methionine metabolism: 7, 4
- Citrate cycle (TCA cycle): 7, 12
- Amino sugar and nucleotide sugar metabolism: 7, 6
- Pantothenate and CoA biosynthesis: 6, 3
- Arginine and proline metabolism: 6, 6
- Fructose and mannose metabolism: 6, 7
- Valine, leucine and isoleucine degradation: 6, 3
- Fatty acid elongation: 6, 1
- Peptidoglycan biosynthesis: 5, 4
- Phenylalanine metabolism: 4, 4
- Alanine, aspartate and glutamate metabolism: 4, 3
- Selenocompound metabolism: 4, 7
- Aminobenzoate degradation: 4, 6
- Chlorocyclohexane and chlorobenzene degradation: 4, 1
- Thiamine metabolism: 4, 3
- Galactose metabolism: 4, 1
- Biotin metabolism: 3, 3
- Starch and sucrose metabolism: 3, 4
- Pyruvate metabolism: 3, 4
- Chloroalkane and chloroalkene degradation: 3, 1
- Lipoic acid metabolism: 3, 3
- Methane metabolism: 3, 3
- Monoterpenoid biosynthesis: 3, 1
- Sulfur metabolism: 3, 2
- Drug metabolism - other enzymes: 2, 2
- Tryptophan metabolism: 2, 4
- Aminoacyl-tRNA biosynthesis: 2, 3
- Pentose and glucuronate interconversions: 2, 1
- Toluene degradation: 2, 1
- Glycerolipid metabolism: 2, 1
- D-Glutamine and D-glutamate metabolism: 2, 2
- Glutathione metabolism: 2, 2
- Phenylpropanoid biosynthesis: 2, 1
- Carbon fixation in photosynthetic organisms: 2, 2
- Vitamin B6 metabolism: 2, 1
- Valine, leucine and isoleucine biosynthesis: 2, 1
- Glyoxylate and dicarboxylate metabolism: 2, 2
- Fatty Acid Degradation: 2, 1
- archaetidylserine and archaetidylethanolamine biosynthesis: 2, 0
- Biosynthesis of unsaturated fatty acids: 1, 1
- pyruvate fermentation to acetate and lactate I: 1, 4
- glycerol degradation V: 1, 1
- superpathway of cytosolic glycolysis (plants), pyruvate dehydrogenase and TCA cycle: 1, 4
- superpathway of (Kdo)2-lipid A biosynthesis: 1, 1
- Sphingolipid metabolism: 1, 1
- Steroid hormone biosynthesis: 1, 1
- Styrene degradation: 1, 2
- Kdo transfer to lipid IVA III (Chlamydia): 1, 1
- Biosynthesis of ansamycins: 1, 1
- cyanate degradation: 1, 1
- Limonene and pinene degradation: 1, 1
- Benzoate degradation: 1, 1
- Ether lipid metabolism: 1, 2
- C5-Branched dibasic acid metabolism: 1, 2
- molybdenum cofactor biosynthesis: 1, 1
- Histidine metabolism: 1, 1
- nitrite-dependent anaerobic methane oxidation: 1, 0
- nitrogen fixation I (ferredoxin): 1, 0
- NAD/NADH phosphorylation and dephosphorylation: 1, 0
- L-lysine degradation IX: 1, 0
- iron reduction and absorption: 1, 0
- L-lysine biosynthesis I: 1, 0
- Lysine degradation: 1, 0
- assimilatory sulfate reduction II: 1, 0
- formaldehyde assimilation I (serine pathway): 1, 0
- L-valine degradation I: 1, 0
- hydrogen production I: 1, 0
- nitrate reduction I (denitrification): 1, 0
- pyruvate fermentation to butanoate: 1, 0
- L-methionine biosynthesis IV (archaea): 1, 0
- L-arginine degradation VI (arginase 2 pathway): 1, 0
- nitrogen fixation II (flavodoxin): 1, 0

Biomass reaction Biomass Reaction: 0.4 Protein biosynthesis + 0.15 RNA transcription + 0.05 DNA replication + 0.05 Lipid + 0.2 Cofactor Pool + 20 H2O + 20 ATP => Biomass + 20 ADP + 20 Phosphate